# Cardiolipin Biosynthesis CL(i-14:0/i-19:0/i-22:0/24:0) (SMP0474997)

Organism: Homo sapiens
Category: Metabolite Pathway / Metabolic

## Description
Cardiolipin (CL) is an important component of the inner mitochondrial membrane where it constitutes about 20% of the total lipid composition. It is essential for the optimal function of numerous enzymes that are involved in mitochondrial energy metabolism (Wikipedia). Cardiolipin biosynthesis occurs mainly in the mitochondria, but there also exists an alternative synthesis route for CDP-diacylglycerol that takes place in the endoplasmic reticulum. This second route may supplement this pathway. All membrane-localized enzymes are coloured dark green in the image. First, dihydroxyacetone phosphate (or glycerone phosphate) from glycolysis is used by the cytosolic enzyme glycerol-3-phosphate dehydrogenase [NAD(+)] to synthesize sn-glycerol 3-phosphate. Second, the mitochondrial outer membrane enzyme glycerol-3-phosphate acyltransferase esterifies an acyl-group to the sn-1 position of sn-glycerol 3-phosphate to form 1-acyl-sn-glycerol 3-phosphate (lysophosphatidic acid or LPA). Third, the enzyme 1-acyl-sn-glycerol-3-phosphate acyltransferase converts LPA into phosphatidic acid (PA or 1,2-diacyl-sn-glycerol 3-phosphate) by esterifying an acyl-group to the sn-2 position of the glycerol backbone. PA is then transferred to the inner mitochondrial membrane to continue cardiolipin synthesis. Fourth, magnesium-dependent phosphatidate cytidylyltransferase catalyzes the conversion of PA into CDP-diacylglycerol. Fifth, CDP-diacylglycerol--glycerol-3-phosphate 3-phosphatidyltransferase synthesizes phosphatidylglycerophosphate (PGP). Sixth, phosphatidylglycerophosphatase and protein-tyrosine phosphatase dephosphorylates PGP to form phosphatidylglycerol (PG). Last, cardiolipin synthase catalyzes the synthesis of cardiolipin by transferring a phosphatidyl group from a second CDP-diacylglycerol to PG. It requires a divalent metal cation cofactor.

## References
PMID 16678169, PMID 21173190, PMID 22409430, PMID 24549054, PMID 7772607, PMID 14702039, PMID 17974005